One subsystem of Path2Models BMID000000142449, a genome-scale metabolic model of Staphylococcus aureus subsp. aureus HO 5096 0412: 26 reactions and 22 genes.
The model assigns no subsystems; reactions are grouped by the KEGG pathway of their KEGG reaction, so a group may be only a fragment of its pathway. Arrows are two-way because the pipeline did not curate directions.

reaction | equation | compartment | EC | gene rule | PMID
5-phosphoribosylamine:diphosphate phospho-alpha-D-ribosyltransferase (glutamate-amidating) | H2O + L-glutamine zwitterion + 5-phosphoribosyl diphosphate <=> diphosphate(3-) + 5-phosphonato-D-ribosylaminium(1-) + L-glutamate | intracellular | 2.4.2.14 | SAEMRSA15_09010 | -
hydrogen-carbonate:L-glutamine amido-ligase (ADP-forming, carbamate-phosphorylating) | H2O + 2 ATP + L-glutamine zwitterion + bicarbonate <=> 2 H(+) + carbamoyl phosphate(2-) + 2 ADP + L-glutamate + phosphate | intracellular | 6.3.5.5 | SAEMRSA15_10350 or SAEMRSA15_10360 | -
carbamoyl-phosphate:L-aspartate carbamoyltransferase | H(+) + N-carbamoyl-L-aspartate(2-) + phosphate <=> carbamoyl phosphate(2-) + L-aspartate(1-) | intracellular | 2.1.3.2 | SAEMRSA15_10330 | -
IMP:L-aspartate ligase (GDP-forming) | H(+) + IMP(2-) + L-aspartate(1-) + GTP <=> 2 H(+) + GDP(2-) + N(6)-(1,2-dicarboxylatoethyl)-AMP(4-) + phosphate | intracellular | 6.3.4.4 | SAEMRSA15_00170 | -
N6-(1,2-dicarboxyethyl)AMP AMP-lyase (fumarate-forming) | AMP + fumarate(2-) <=> N(6)-(1,2-dicarboxylatoethyl)-AMP(4-) | intracellular | 4.3.2.2 | SAEMRSA15_18150 | -
L-Asparagine amidohydrolase | NH4(+) + L-aspartate(1-) <=> L-asparagine zwitterion + H2O | intracellular | 3.5.1.1, 3.5.1.38, 3.5.5.4 | SAEMRSA15_13380 | -
L-aspartate:ammonia ligase (AMP-forming) | H(+) + diphosphate(3-) + AMP + L-asparagine zwitterion <=> NH4(+) + ATP + L-aspartate(1-) | intracellular | 6.3.1.1, 6.3.5.4 | SAEMRSA15_13380 | -
L-Citrulline:L-aspartate ligase (AMP-forming) | H(+) + diphosphate(3-) + AMP + (N(omega)-L-arginino)succinate(1-) <=> L-citrulline zwitterion + ATP + L-aspartate(1-) | intracellular | 6.3.4.5 | SAEMRSA15_07910 | -
L-aspartate:L-glutamine amido-ligase (AMP-forming) | H2O + ATP + L-glutamine zwitterion + L-aspartate(1-) <=> H(+) + diphosphate(3-) + AMP + L-asparagine zwitterion + L-glutamate | intracellular | 6.3.5.4 | SAEMRSA15_13380 or SAEMRSA15_03970 or SAEMRSA15_03980 | -
L-Glutamate:NADP+ oxidoreductase (transaminating) | H(+) + 2-oxoglutarate + L-glutamine zwitterion + NADPH <=> NADP(+) + 2 L-glutamate | intracellular | 1.4.1.13 | SAEMRSA15_03970 or SAEMRSA15_03980 or SAEMRSA15_07880 | -
L-glutamate:NAD+ oxidoreductase (transaminating) | H(+) + NADH(2-) + 2-oxoglutarate + L-glutamine zwitterion <=> NAD(+) + 2 L-glutamate | intracellular | 1.4.1.14 | SAEMRSA15_03970 or SAEMRSA15_03980 or SAEMRSA15_07880 | -
L-glutamate:NAD+ oxidoreductase (deaminating) | H2O + NAD(+) + L-glutamate <=> H(+) + NADH(2-) + NH4(+) + 2-oxoglutarate | intracellular | 1.4.1.2, 1.4.1.3, 1.4.1.4 | SAEMRSA15_07880 or SAEMRSA15_03970 or SAEMRSA15_03980 | -
4-aminobutanoate:2-oxoglutarate aminotransferase | 4-oxobutanoate + L-glutamate <=> 4-aminobutanoate + 2-oxoglutarate | intracellular | 2.6.1.19 | SAEMRSA15_25080 | -
4-aminobutyrate transaminase (pyruvate dependent) | 4-oxobutanoate + L-alanine zwitterion <=> 4-aminobutanoate + pyruvate | intracellular | 2.6.1.-, 2.6.1.96 | SAEMRSA15_25080 | -
L-Alanine:NAD+ oxidoreductase (deaminating) | H2O + L-alanine zwitterion + NAD(+) <=> H(+) + NADH(2-) + NH4(+) + pyruvate | intracellular | 1.4.1.1 | SAEMRSA15_13010 or SAEMRSA15_16180 | -
(S)-1-pyrroline-5-carboxylate:NAD+ oxidoreductase | 2 H2O + (S)-1-pyrroline-5-carboxylate + NAD(+) <=> H(+) + NADH(2-) + L-glutamate | intracellular | 1.5.1.-, 1.5.1.12 | SAEMRSA15_24570 | -
L-Glutamate:ammonia ligase (ADP-forming) | H(+) + L-glutamine zwitterion + ADP + phosphate <=> NH4(+) + ATP + L-glutamate | intracellular | 6.3.1.2 | SAEMRSA15_11430 | -
(S)-1-pyrroline-5-carboxylate:NADP+ oxidoreductase | 2 H2O + (S)-1-pyrroline-5-carboxylate + NADP(+) <=> H(+) + NADPH + L-glutamate | intracellular | 1.5.1.12 | SAEMRSA15_24570 | -
L-glutamine:D-fructose-6-phosphate isomerase (deaminating) | L-glutamine zwitterion + beta-D-fructofuranose 6-phosphate(2-) <=> 2-ammonio-2-deoxy-D-glucopyranose 6-phosphate(1-) + L-glutamate | intracellular | 2.6.1.16 | SAEMRSA15_20610 or SAEMRSA15_04960 or SAEMRSA15_21020 | -
L-Glutamine amidohydrolase | H2O + L-glutamine zwitterion <=> NH4(+) + L-glutamate | intracellular | 1.4.1.13, 1.4.7.1, 3.5.1.2, 3.5.1.38, 4.3.3.6, 6.3.5.4, 6.3.5.5 | SAEMRSA15_11430 | -
L-Glutamate:NADP+ oxidoreductase (deaminating) | H2O + NADP(+) + L-glutamate <=> H(+) + NH4(+) + 2-oxoglutarate + NADPH | intracellular | 1.4.1.13, 1.4.1.2, 1.4.1.3, 1.4.1.4 | SAEMRSA15_03970 or SAEMRSA15_03980 or SAEMRSA15_07880 | -
L-Alanine:2-oxoglutarate aminotransferase | pyruvate + L-glutamate <=> 2-oxoglutarate + L-alanine zwitterion | intracellular | 2.6.1.2 | SAEMRSA15_13010 or SAEMRSA15_16180 | -
L-Alanine:glyoxylate aminotransferase | pyruvate + glycine <=> L-alanine zwitterion + glyoxylate | intracellular | 2.6.1.44 | SAEMRSA15_13010 or SAEMRSA15_16180 | -
L-alanine:oxaloacetate aminotransferase | pyruvate + L-aspartate(1-) <=> L-alanine zwitterion + oxaloacetate | intracellular | 2.6.1.12 | SAEMRSA15_13010 or SAEMRSA15_16180 | -
Carbon-dioxide:ammonia ligase (ADP-forming,carbamate-phosphorylating) | 3 H(+) + carbamoyl phosphate(2-) + 2 ADP + phosphate <=> CO(2) + NH4(+) + H2O + 2 ATP | intracellular | 6.3.4.16 | SAEMRSA15_10010 or SAEMRSA15_25370 | -
2-(Nomega-L-arginino)succinate arginine-lyase (fumarate-forming) | L-argininium(1+) + fumarate(2-) <=> (N(omega)-L-arginino)succinate(1-) | intracellular | 4.3.2.1 | SAEMRSA15_07900 | -

Subsystem: Alanine, aspartate and glutamate metabolism